Ascorbate and aldarate metabolism in Salmonella enterica subsp enterica serovar Montevideo str CT 02035321
Subsystem of AGORA2 Salmonella enterica subsp enterica serovar Montevideo str CT 02035321, a genome-scale metabolic model of Salmonella enterica subsp enterica serovar Montevideo str CT 02035321, version 2.01. It holds 6 reactions and 4 genes.

1. L-ascorbate 6-phosphate lactonase, EC 3.1.1.-
   L-ascorbate-6-phosphate + H2O → 3-keto-L-gulonate-6-phosphate + H+  (cytosol)
   Genes: SEEM5321_RS09755
   MetaNetX MNXR68413

2. galactarate dehydratase, EC 4.2.1.42
   D-Galactarate → 5-Dehydro-4-deoxy-D-glucarate + H2O  (cytosol)
   Genes: SEEM5321_RS19890
   MetaNetX MNXR2498

3. 5-dehydro-4-deoxyglucarate aldolase, EC 4.1.2.20
   5-Dehydro-4-deoxy-D-glucarate → 2-Hydroxy-3-oxopropanoate + Pyruvate  (cytosol)
   Genes: SEEM5321_RS19885
   MetaNetX MNXR2674

4. 2-dehydro-3-deoxyglucarate aldolase (EC 4.1.2.20)
   2-Hydroxy-3-oxopropanoate + Pyruvate ⇌ 2-Dehydro-3-deoxy-D-glucarate  (cytosol)
   Genes: SEEM5321_RS19885
   MetaNetX MNXR6097

5. glucarate dehydratase, EC 4.2.1.40
   D-glucarate(2-) → 5-Dehydro-4-deoxy-D-glucarate + H2O  (cytosol)
   Genes: SEEM5321_RS18420
   MetaNetX MNXR2675

6. D-glucarate hydro-lyase, EC 4.2.1.40
   D-glucarate(2-) → 2-Dehydro-3-deoxy-D-glucarate + H2O  (cytosol)
   Genes: SEEM5321_RS18420
   MetaNetX MNXR17798

Genes: SEEM5321_RS19885, SEEM5321_RS09755, SEEM5321_RS19890, SEEM5321_RS18420